RNA degradation - Streptococcus agalactiae COH1
KEGG pathway sagt03018
Organism: Streptococcus agalactiae COH1 (Prokaryotes > Bacteria > Bacilli > Streptococcus)
Derived from the reference map by orthology, which does not show that the pathway is active here.
Class: Genetic Information Processing > Folding, sorting and degradation

The correct processing, quality control and turnover of cellular RNA molecules are critical to many aspects in the expression of genetic information. In eukaryotes, two major pathways of mRNA decay exist and both pathways are initiated by poly(A) shortening of the mRNA. In the 5' to 3' pathway, this is followed by decapping which then permits the 5' to 3' exonucleolytic degradation of transcripts. In the 3' to 5' pathway, the exosome, a large multisubunit complex, plays a key role. The exosome exists in archaeal cells, too. In bacteria, endoribonuclease E, a key enzyme involved in RNA decay and processing, organizes a protein complex called degradosome. RNase E or R interacts with the phosphate-dependent exoribonuclease polynucleotide phosphorylase, DEAD-box helicases, and additional factors in the RNA-degrading complex.

Genes:
GBSCOH1_0549: enolase [K01689; EC 4.2.1.11]
GBSCOH1_0202: polyribonucleotide nucleotidyltransferase [K00962; EC 2.7.7.8]
GBSCOH1_1344: exoribonuclease, VacB/Rnb family [K12573; EC 3.1.13.1]
GBSCOH1_0704: ATP-dependent RNA helicase, DEAD/DEAH box family [K05592; EC 5.6.2.7]
GBSCOH1_0288: KH domain protein [K18682; EC 3.1.-.-]
GBSCOH1_1092: metallo-beta-lactamase superfamily protein [K12574; EC 3.1.-.-]
GBSCOH1_1607: metallo-beta-lactamase superfamily protein [K12574; EC 3.1.-.-]
GBSCOH1_0841: Phosphofructokinase [K00850; EC 2.7.1.11]
GBSCOH1_0098: Chaperone protein DnaK [K04043]
GBSCOH1_1875: chaperonin, 60 kDa [K04077; EC 5.6.1.7]
